# Cardiolipin Biosynthesis CL(a-15:0/16:0/19:0/21:0) (SMP0685382)

Organism: Rattus norvegicus
Category: Metabolite Pathway / Metabolic
Propagated by homology from SMP0234954

## Description
Cardiolipin (CL) is an important component of the inner mitochondrial membrane where it constitutes about 20% of the total lipid composition. It is essential for the optimal function of numerous enzymes that are involved in mitochondrial energy metabolism (Wikipedia). Cardiolipin biosynthesis occurs mainly in the mitochondria, but there also exists an alternative synthesis route for CDP-diacylglycerol that takes place in the endoplasmic reticulum. This second route may supplement this pathway. All membrane-localized enzymes are coloured dark green in the image. First, dihydroxyacetone phosphate (or glycerone phosphate) from glycolysis is used by the cytosolic enzyme glycerol-3-phosphate dehydrogenase [NAD(+)] to synthesize sn-glycerol 3-phosphate. Second, the mitochondrial outer membrane enzyme glycerol-3-phosphate acyltransferase esterifies an acyl-group to the sn-1 position of sn-glycerol 3-phosphate to form 1-acyl-sn-glycerol 3-phosphate (lysophosphatidic acid or LPA). Third, the enzyme 1-acyl-sn-glycerol-3-phosphate acyltransferase converts LPA into phosphatidic acid (PA or 1,2-diacyl-sn-glycerol 3-phosphate) by esterifying an acyl-group to the sn-2 position of the glycerol backbone. PA is then transferred to the inner mitochondrial membrane to continue cardiolipin synthesis. Fourth, magnesium-dependent phosphatidate cytidylyltransferase catalyzes the conversion of PA into CDP-diacylglycerol. Fifth, CDP-diacylglycerol--glycerol-3-phosphate 3-phosphatidyltransferase synthesizes phosphatidylglycerophosphate (PGP). Sixth, phosphatidylglycerophosphatase and protein-tyrosine phosphatase dephosphorylates PGP to form phosphatidylglycerol (PG). Last, cardiolipin synthase catalyzes the synthesis of cardiolipin by transferring a phosphatidyl group from a second CDP-diacylglycerol to PG. It requires a divalent metal cation cofactor.

## References
PMID 15057822, PMID 22673903, PMID 15489334, PMID 15632090